One subsystem of 871324.0 (lanl/friendlyNets), a genome-scale metabolic model of Bacteroides stercorirosoris: 8 reactions and 12 genes.
The model file names no subsystems; reactions are grouped by the subsystem or pathway that their identifiers have in BiGG, VMH, KEGG or MetaCyc, so a group may be only a fragment of its pathway.

- H2CO3 + ATP + Pyruvate -> ADP + Phosphate + Oxaloacetate + H+ in the cytosol. Pyruvate:carbon-dioxide ligase (ADP-forming) (EC 6.4.1.1), encoded by WP_117987735.1.
- L-Malate + NAD <-> NADH + Oxaloacetate + H+ in the cytosol. (S)-malate:NAD+ oxidoreductase (EC 1.1.1.299, 1.1.1.37), encoded by WP_025834755.1 or WP_007210525.1.
- H2O + Acetyl-CoA + Oxaloacetate -> Citrate + CoA + H+ in the cytosol. acetyl-CoA:oxaloacetate C-acetyltransferase (thioester-hydrolysing) (EC 2.3.3.1, 2.3.3.16, 2.3.3.3), encoded by WP_025832083.1.
- ATP + CoA + Succinate -> Succinyl-CoA + ADP + Phosphate in the cytosol. Succinate:CoA ligase (ADP-forming) (EC 6.2.1.5), encoded by WP_117988663.1 and WP_117988662.1.
- L-Malate <-> H2O + Fumarate in the cytosol. (S)-malate hydro-lyase (fumarate-forming) (EC 4.2.1.2), encoded by WP_025832994.1.
- Isocitrate + NADP <-> NADPH + H+ + Oxalosuccinate in the cytosol. Isocitrate:NADP+ oxidoreductase (decarboxylating) (EC 1.1.1.42), encoded by WP_117988405.1.
- Oxalosuccinate + H+ -> 2-Oxoglutarate + CO2 in the cytosol. oxalosuccinate carboxy-lyase (2-oxoglutarate-forming) (EC 1.1.1.42, 4.1.1.-), encoded by WP_117988405.1.
- CoA + 2-Oxoglutarate + 2 Oxidizedferredoxin -> CO2 + H+ + Succinyl-CoA + 2 Reducedferredoxin in the cytosol. 2-oxoglutarate:ferredoxin oxidoreductase (decarboxylating) (EC 1.2.7.3), encoded by WP_007663880.1 or WP_009131160.1 or WP_117986676.1 or WP_025831653.1 or WP_117986676.1.

Genes: WP_117988405.1, WP_117987735.1, WP_025834755.1, WP_007210525.1, WP_117988663.1, WP_117988662.1, WP_025832994.1, WP_025832083.1, WP_007663880.1, WP_009131160.1, WP_117986676.1, WP_025831653.1

Subsystem: Citrate cycle (TCA cycle)